One subsystem of AGORA2 Staphylococcus aureus subsp aureus 65 1322, a genome-scale metabolic model of Staphylococcus aureus subsp aureus 65 1322, version 2.01: 5 reactions and 5 genes.

1. Hydroxymethylglutaryl CoA synthase, EC 2.3.3.10
   CoA + H+ + Hydroxymethylglutaryl-CoA <=> Acetoacetyl-CoA + Acetyl-CoA + H2O  (cytosol)
   Genes: SABG_RS08315
   MetaNetX MNXR100660

2. Mevalonate Kinase (ATP) Cytosol
   ATP + (R)-mevalonate => (R)-5-phosphonatomevalonate(3-) + ADP + H+  (cytosol)
   Genes: SABG_RS11620
   MetaNetX MNXR3507

3. Phosphomevalonate Kinase, Cytosol
   (R)-5-phosphonatomevalonate(3-) + ATP => (R)-5-Diphosphomevalonate + ADP  (cytosol)
   Genes: SABG_RS11630
   MetaNetX MNXR69766

4. Diphosphomevalonate Decarboxylase, Cytosol
   (R)-5-Diphosphomevalonate + ATP => ADP + CO2 + Isopentenyl diphosphate + phosphate  (cytosol)
   Genes: SABG_RS11625
   MetaNetX MNXR68753

5. Isopentenyl-Diphosphate D-Isomerase, EC 5.3.3.2
   Isopentenyl diphosphate <=> Dimethylallyl diphosphate  (cytosol)
   Genes: SABG_RS07355
   Rhea 23287; KEGG R01123; MetaNetX MNXR100796

Genes: SABG_RS11625, SABG_RS08315, SABG_RS07355, SABG_RS11620, SABG_RS11630

Subsystem: Squalene and cholesterol synthesis